L-tyrosine biosynthesis III in an organism or community that the file does not name
Subsystem of C_beijerinckii_13821 (DriesClose/Validation-PaRMMoSaHN), a genome-scale metabolic model of an organism or community that the file does not name. It holds 3 reactions and 4 genes.

- Chorismate => Prephenate in the cytosol. Chorismate pyruvatemutase (EC 5.4.99.5), encoded by EGBHEG_08280. KEGG R01715; MetaNetX MNXR96708.
- Oxaloacetate + Pretyrosine <=> L-Aspartate + Prephenate in the cytosol. L-arogenate:2-oxoglutarate aminotransferase (EC 2.6.1.78), encoded by EGBHEG_00200 or EGBHEG_09735 or EGBHEG_10665. KEGG R01731; MetaNetX MNXR107146.
- 2-Oxoglutarate + Pretyrosine <=> L-Glutamate + Prephenate in the cytosol. L-arogenate:2-oxoglutarate aminotransferase (EC 2.6.1.79), encoded by EGBHEG_00200 or EGBHEG_09735 or EGBHEG_10665. KEGG R07276; MetaNetX MNXR110959.

Genes: EGBHEG_08280, EGBHEG_00200, EGBHEG_09735, EGBHEG_10665